820.5511 (emmamglass/PATHGENN): Pentose phosphate pathway
Organism: Bacteroides uniformis
17 reactions and 30 genes.
The model file names no subsystems; reactions are grouped by the subsystem or pathway that their identifiers have in BiGG, VMH, KEGG or MetaCyc, so a group may be only a fragment of its pathway.
The model names genes by KEGG entries, such as mcub:MCBB_0481. These are probably homologs, not this organism's own genes.

1. Ribokinase (rxn33469_c), EC 2.7.1.15
   D-Ribose + ATP ⇌ ribose-5-phosphate + ADP + H+  (cytosol)
   Genes: mcub:MCBB_0481 or phei:NCTC12003_01174 or bis:DXK01_018945 or bhan:CGC63_08845 or blf:BLIF_1546 or mbj:KQ51_01759

2. 5-phosphoribose pyrophosphorylase (rxn38273_c), EC 2.7.6.1
   ATP + ribose-5-phosphate ⇌ AMP + H+ + PRPP  (cytosol)
   Genes: bhl:Bache_2439 or eha:Ethha_0193

3. 5-phosphoribose isomerase (rxn38284_c), EC 5.3.1.6
   ribose-5-phosphate ⇌ D-Ribulose5-phosphate  (cytosol)
   Genes: pcay:FRD00_24375 or bun:Bun01g_21730 or bun:Bun01g_27140

4. Erythrose-4-Phosphate Epimerase (rxn28146_c), EC 5.1.3.1
   D-Ribulose5-phosphate ⇌ D-Xylulose5-phosphate  (cytosol)
   Genes: bun:Bun01g_00600

5. Transketolase (rxn34273_c), EC 2.2.1.1
   D-Xylulose5-phosphate + alpha-D-Ribose 5-phosphate ⇌ Glyceraldehyde3-phosphate + Sedoheptulose7-phosphate  (cytosol)
   Genes: bhf:C3V43_10800 or bhf:C3V43_10795 or bun:Bun01g_21740

6. Transaldolase (rxn33318_c), EC 2.2.1.2
   Sedoheptulose7-phosphate + Glyceraldehyde3-phosphate ⇌ D-Erythrose4-phosphate + D-fructose-6-phosphate  (cytosol)
   Genes: bun:Bun01g_19510

7. D-Fructose 6-phosphate:D-glyceraldehyde-3-phosphate glycolaldehyde transferase (rxn27536_c), EC 2.2.1.1
   D-Xylulose5-phosphate + D-Erythrose4-phosphate ⇌ Glyceraldehyde3-phosphate + 6-O-phosphonato-beta-D-fructofuranose  (cytosol)
   Genes: bhf:C3V43_10800 or bhf:C3V43_10795 or bun:Bun01g_21740

8. 2-Dehydro-3-Deoxy-D-Gluconate-6-Phosphate D-Glyceraldehyde-3-Phosphate-Lyase (rxn03884_c), EC 4.1.2.-, 4.1.2.14
   2-Keto-3-deoxy-6-phosphogluconate ⇌ Pyruvate + Glyceraldehyde3-phosphate  (cytosol)
   Genes: bun:Bun01g_29660

9. 2-Deoxy-D-Ribose-5-Phosphate Acetaldehyde-Lyase (D-Glyceraldehyde-3-Phosphate-Forming) (rxn00784_c), EC 4.1.2.4
   deoxyribose-5-phosphate ⇌ Acetaldehyde + Glyceraldehyde3-phosphate  (cytosol)
   Genes: bun:Bun01g_08750

10. Phosphogluconate Dehydrogenase (Decarboxylating) (rxn38009_c), EC 1.1.1.351, 1.1.1.44
   NADP + 6-Phospho-D-gluconate ⇌ NADPH + CO2 + D-Ribulose5-phosphate  (cytosol)
   Genes: bun:Bun01g_23390

11. Deoxyribokinase (rxn01987_c), EC 2.7.1.15
   deoxyribose-5-phosphate + ADP + H+ ⇌ Thyminose + ATP  (cytosol)
   Genes: mcub:MCBB_0481 or phei:NCTC12003_01174 or bis:DXK01_018945 or bhan:CGC63_08845 or blf:BLIF_1546 or mbj:KQ51_01759

12. Phosphoglucomutase (rxn34262_c), EC 5.4.2.2, 5.4.2.7
   Ribose 1-phosphate ⇌ alpha-D-Ribose 5-phosphate  (cytosol)
   Genes: bun:Bun01g_30420 or salx:SALLE_v1c03860

13. ATP:(R)-glycerate 2-phosphotransferase (rxn27876_c), EC 2.7.1.-, 2.7.1.165, 2.7.1.31
   Glycerate + ATP ⇌ 2-Phospho-D-glycerate + ADP + H+  (cytosol)
   Genes: bun:Bun01g_23760

14. ATP:2-dehydro-3-deoxy-D-gluconate 6-phosphotransferase (rxn15220_c), EC 2.7.1.45
   ATP + 2-keto-3-deoxygluconate ⇌ 2-Dehydro-3-deoxy-D-galactonate 6-phosphate + ADP + H+  (cytosol)
   Genes: bun:Bun01g_29680

15. 6-phosphoglucose dehydrogenase (rxn38115_c), EC 1.1.1.49
   NADP + beta-D-Glucose 6-phosphate ⇌ NADPH + H+ + 6-phospho-D-glucono-1-5-lactone  (cytosol)
   Genes: bun:Bun01g_23400

16. 6-Phosphogluconolactonase (rxn19018_c), EC 3.1.1.31
   6-phospho-D-glucono-1-5-lactone + H2O ⇌ 6-Phospho-D-gluconate + H+  (cytosol)
   Genes: bun:Bun01g_36050 or bun:Bun01g_23410

17. D-Glucono-1,5-lactone lactonohydrolase (rxn01107_c), EC 3.1.1.17
   Gluconolactone + H2O ⇌ GLCN + H+  (cytosol)
   Genes: psl:Psta_4204 or rti:DC20_11865 or pet:PEIBARAKI_4231 or add:HUW48_06260

Genes: bun:Bun01g_19510, mcub:MCBB_0481, phei:NCTC12003_01174, bis:DXK01_018945, bhan:CGC63_08845, blf:BLIF_1546, mbj:KQ51_01759, bun:Bun01g_30420, salx:SALLE_v1c03860, bhl:Bache_2439, eha:Ethha_0193, bun:Bun01g_23760, bun:Bun01g_00600, bun:Bun01g_29680, bun:Bun01g_36050, bun:Bun01g_23410, pcay:FRD00_24375, bun:Bun01g_21730, bun:Bun01g_27140, bun:Bun01g_23400, bun:Bun01g_29660, psl:Psta_4204, rti:DC20_11865, pet:PEIBARAKI_4231, add:HUW48_06260, bhf:C3V43_10800, bhf:C3V43_10795, bun:Bun01g_21740, bun:Bun01g_08750, bun:Bun01g_23390